Fatty acid activation in an organism or community that the file does not name
Subsystem of 1234_or_mb1_mdr_rdr_dp_mb2_lib_bz_fix (JorgeAEP/JorgeEspejel_MasterThesis), a genome-scale metabolic model of an organism or community that the file does not name. It holds 4 reactions and 2 genes.
The model file names no subsystems; reactions are grouped by the subsystem or pathway that their identifiers have in BiGG, VMH, KEGG or MetaCyc, so a group may be only a fragment of its pathway.

1. Fatty acid  CoA ligase  hexadecanoate (FACOAL160), EC 6.2.1.3
   ATP + CoA + Hexadecanoate (n-C16:0) -> AMP + Palmitoyl-CoA (n-C16:0CoA) + Diphosphate  (cytosol)
   Genes: ECPGAH_01976 or ECPGAH_04607

2. Fatty acid  CoA ligase  hexadecenoate (FACOAL161)
   ATP + CoA + Hexadecenoate (n-C16:1) -> AMP + Hexadecenoyl-CoA (n-C16:1CoA) + Diphosphate  (cytosol)
   Genes: ECPGAH_01976 or ECPGAH_04607

3. Fatty acid  CoA ligase  octadecenoate (FACOAL181)
   ATP + CoA + Octadecenoate (n-C18:1) -> AMP + Octadecenoyl-CoA (n-C18:1CoA) + Diphosphate  (cytosol)
   Genes: ECPGAH_01976 or ECPGAH_04607

4. Fatty-acid--CoA ligase (octanoate) (FACOAL80), EC 6.2.1.3
   ATP + CoA + Octanoate (n-C8:0) -> AMP + Octanoyl-CoA (n-C8:0CoA) + Diphosphate  (cytosol)